acIB-AMD-7 (joshamilton/Hamilton_acI_2017): Glycolysis / Gluconeogenesis
Organism: an organism or community that the file does not name
12 reactions and 22 genes.
The model file names no subsystems; reactions are grouped by the subsystem or pathway that their identifiers have in BiGG, VMH, KEGG or MetaCyc, so a group may be only a fragment of its pathway.

1. 2-Phospho-D-glycerate hydro-lyase, EC 4.2.1.11
   2-Phospho-D-glycerate <=> Phosphoenolpyruvate  (cytosol)
   Genes: acIB-AMD-7_CDS_1790 or acIB-AMD-7_CDS_1857

2. ATP:pyruvate O2-phosphotransferase, EC 2.7.1.40
   Pyruvate <=> Phosphoenolpyruvate  (cytosol)
   Genes: acIB-AMD-7_CDS_1313 or acIB-AMD-7_CDS_1302

3. (S)-Lactate:NAD+ oxidoreductase, EC 1.1.1.27
   L-Lactate <=> Pyruvate  (cytosol)
   Genes: acIB-AMD-7_CDS_1121 or acIB-AMD-7_CDS_1908 or acIB-AMD-7_CDS_1712

4. pyruvate:thiamin diphosphate acetaldehydetransferase, EC 1.2.4.1, 2.2.1.6, 4.1.1.1
   Pyruvate + TPP => 2-Hydroxyethyl-ThPP  (cytosol)
   Genes: (acIB-AMD-7_CDS_994 or acIB-AMD-7_CDS_974) and unknown gene

5. D-Glyceraldehyde-3-phosphate:NAD+ oxidoreductase(phosphorylating), EC 1.2.1.12, 1.2.1.59
   Glyceraldehyde3-phosphate <=> 1,3-Bisphospho-D-glycerate  (cytosol)
   Genes: acIB-AMD-7_CDS_1593

6. ATP:3-phospho-D-glycerate 1-phosphotransferase, EC 2.7.2.3
   3-Phosphoglycerate <=> 1,3-Bisphospho-D-glycerate  (cytosol)
   Genes: acIB-AMD-7_CDS_1592

7. Ethanol:NAD+ oxidoreductase, EC 1.1.1.1, 1.1.1.71
   Ethanol <=> Acetaldehyde  (cytosol)
   Genes: acIB-AMD-7_CDS_1107

8. Acetaldehyde:NAD+ oxidoreductase, EC 1.2.1.3, 1.2.1.5
   Acetaldehyde => Acetate  (cytosol)
   Genes: acIB-AMD-7_CDS_1491 or acIB-AMD-7_CDS_1289 or acIB-AMD-7_CDS_1489 or acIB-AMD-7_CDS_1490 or acIB-AMD-7_CDS_1863 or acIB-AMD-7_CDS_1290

9. 2-Phospho-D-glycerate 2,3-phosphomutase, EC 5.4.2.1, 5.4.2.11, 5.4.2.12
   2-Phospho-D-glycerate <=> 3-Phosphoglycerate  (cytosol)
   Genes: acIB-AMD-7_CDS_1881

10. alpha-D-Glucose 6-phosphate ketol-isomerase, EC 5.1.3.15, 5.3.1.9
   D-glucose-6-phosphate <=> beta-D-Glucose 6-phosphate  (cytosol)
   Genes: acIB-AMD-7_CDS_1588

11. beta-D-Glucose 6-phosphate ketol-isomerase, EC 5.3.1.9
   beta-D-Glucose 6-phosphate <=> D-fructose-6-phosphate  (cytosol)
   Genes: acIB-AMD-7_CDS_1588

12. D-Glyceraldehyde-3-phosphate ketol-isomerase, EC 5.3.1.1
   Glyceraldehyde3-phosphate <=> Glycerone-phosphate  (cytosol)
   Genes: acIB-AMD-7_CDS_1646 or acIB-AMD-7_CDS_1591

Genes: acIB-AMD-7_CDS_1790, acIB-AMD-7_CDS_1857, acIB-AMD-7_CDS_1491, acIB-AMD-7_CDS_1289, acIB-AMD-7_CDS_1489, acIB-AMD-7_CDS_1490, acIB-AMD-7_CDS_1863, acIB-AMD-7_CDS_1290, acIB-AMD-7_CDS_1588, acIB-AMD-7_CDS_1121, acIB-AMD-7_CDS_1908, acIB-AMD-7_CDS_1712, acIB-AMD-7_CDS_994, acIB-AMD-7_CDS_974, acIB-AMD-7_CDS_1593, acIB-AMD-7_CDS_1107, acIB-AMD-7_CDS_1881, acIB-AMD-7_CDS_1313, acIB-AMD-7_CDS_1302, acIB-AMD-7_CDS_1592, acIB-AMD-7_CDS_1646, acIB-AMD-7_CDS_1591